Pinene, camphor and geraniol degradation in an organism or community that the file does not name
Subsystem of Model Exported from COBRA Toolbox (emilpaulitz/PCM), a genome-scale metabolic model of an organism or community that the file does not name. It holds 8 reactions and 8 genes.

1. 3-isopropylbut-3-enoyl-CoA thioesterase
   H2O, water + 3-Isopropylbut-3-enoyl-CoA -> 4 H+, proton + 3-Isopropyl-3-butenoic acid + CoA  (chloroplast)
   Genes: ATTsu_0_1G15010
   Note: Imported from aragem model, gpr from Uniprot

2. 3-isopropylbut-3-enoyl-CoA thioesterase
   H2O, water + 3-Isopropylbut-3-enoyl-CoA -> 4 H+, proton + 3-Isopropyl-3-butenoic acid + CoA  (chloroplast)
   Genes: ATTsu_0_1G17350
   Note: Imported from aragem model, gpr from Uniprot

3. 3-isopropylbut-3-enoyl-CoA thioesterase
   H2O, water + 3-Isopropylbut-3-enoyl-CoA -> 4 H+, proton + 3-Isopropyl-3-butenoic acid + CoA  (chloroplast)
   Genes: ATTsu_0_1G40950
   Note: Imported from aragem model, gpr from Uniprot

4. 3-isopropylbut-3-enoyl-CoA thioesterase
   H2O, water + 3-Isopropylbut-3-enoyl-CoA -> 4 H+, proton + 3-Isopropyl-3-butenoic acid + CoA  (chloroplast)
   Genes: ATTsu_0_1G61020
   Note: Imported from aragem model, gpr from Uniprot

5. 3-isopropylbut-3-enoyl-CoA thioesterase
   H2O, water + 3-Isopropylbut-3-enoyl-CoA -> 4 H+, proton + 3-Isopropyl-3-butenoic acid + CoA  (chloroplast)
   Genes: ATTsu_0_1G61050
   Note: Imported from aragem model, gpr from Uniprot

6. 3-isopropylbut-3-enoyl-CoA thioesterase
   H2O, water + 3-Isopropylbut-3-enoyl-CoA -> 4 H+, proton + 3-Isopropyl-3-butenoic acid + CoA  (chloroplast)
   Genes: ATTsu_0_2G30600
   Note: Imported from aragem model, gpr from Uniprot

7. 3-isopropylbut-3-enoyl-CoA thioesterase
   H2O, water + 3-Isopropylbut-3-enoyl-CoA -> 4 H+, proton + 3-Isopropyl-3-butenoic acid + CoA  (chloroplast)
   Genes: ATTsu_0_3G34210
   Note: Imported from aragem model, gpr from Uniprot

8. 5-exo-hydroxycamphor:NAD+ oxidoreductase
   (+)-exo-5-Hydroxycamphor + NAD+ -> NADH + H+, proton + (+)-Bornane-2,5-dione  (chloroplast)
   Genes: ATTsu_0_1G32570
   Note: Evidence and GPR from Uniprot or BRENDA

Genes: ATTsu_0_1G15010, ATTsu_0_1G17350, ATTsu_0_1G40950, ATTsu_0_1G61020, ATTsu_0_1G61050, ATTsu_0_2G30600, ATTsu_0_3G34210, ATTsu_0_1G32570